One subsystem of blankName (saracardoso/Metabolic_Models), a genome-scale metabolic model of Homo sapiens: 14 reactions and 19 genes.

reaction | equation | compartment | EC | gene rule | PMID
MAR03164 | crotonyl-CoA + H2O → (S)-3-hydroxybutyryl-CoA | mitochondria | 4.2.1.17 | HADHA and EHHADH and ECHS1 | 1735445, 8012501, 8188243, 13295248
MAR03166 | (S)-3-hydroxybutyryl-CoA + NAD+ → acetoacetyl-CoA + H+ + NADH | mitochondria | 1.1.1.35, 1.1.1.211 | HSD17B10 and HADHA and HADH | 10231530, 10329704, 1651711, 1735445, 6773478, 7150615, 8188243, 8687463, 9553139, 8687463, 10231530
MAR03885 | acetoacetyl-CoA + CoA ⇌ 2 acetyl-CoA | mitochondria | 2.3.1.9 | ACAT1 | 10064897, 10806397, 1121274, 11330060, 15733928, 1679347, 16927236, 17236799, 1735445, 1979337, 3194209, 6131897, 6378901, 7911016, 8241273, 3709573
MAR04250 | 2-amino-3-carboxymuconate semialdehyde → H+ + H2O + quinolinate | cytosol | - | - | -
MAR08091 | 3-hydroxy-L-kynurenine + H+ → 3-hydroxykynurenamine + CO2 | cytosol | 4.1.1.28 | DDC | - Closed in the default model.
MAR08092 | 3-hydroxykynurenamine + O2 → 4,8-dihydroxyquinoline + H+ + H2O2 + NH3 | cytosol | 1.4.3.4 | MAOB or MAOA | - Closed in the default model.
MAR08563 | H2O + indole-3-acetaldehyde + NAD+ → 2 H+ + indoleacetate + NADH | mitochondria | 1.2.1.4, 1.2.1.5 | ALDH2 or ALDH1B1 or ALDH7A1 | - Closed in the default model.
MAR08564 | AKG + kynurenine → 4-(2-aminophenyl)-2,4-dioxobutanoate + glutamate | cytosol | 2.6.1.7 | AADAT or KYAT3 or KYAT1 | - Closed in the default model.
MAR08565 | 4-(2-aminophenyl)-2,4-dioxobutanoate → 4-hydroxy-2-quinolinecarboxylic acid + H2O | cytosol | - | - | - Closed in the default model.
MAR08566 | H+ + melatonin + NADPH + O2 → 6-hydroxymelatonin + H2O + NADP+ | cytosol | 1.14.14.1 | CYP1B1 or CYP1A1 or CYP1A2 or CYP2C19 | - Closed in the default model.
RE2426C | H2O + melatonin ⇌ 6-hydroxymelatonin + 2 H+ | cytosol | 3.4.21.59 | - | 12044950
RE2439C | 4 H+ + 3 melatonin + 4 O2- → 3 formyl-N-acetyl-5-methoxykynurenamine + 2 H2O | cytosol | 2.5.1.18 | - | 12044950
RE2601C | H2O + melatonin → H+ + melatonin radical | cytosol | 3.4.15.1 | - | 12044950 Closed in the default model.
RE2746C | melatonin radical → cyclic-3-hydroxymelatonin + H+ | cytosol | - | - | 12044950 Closed in the default model.

Genes: HADHA, EHHADH, ECHS1, HSD17B10, HADH, ACAT1, DDC, MAOB, MAOA, ALDH2, ALDH1B1, ALDH7A1, AADAT, KYAT3, KYAT1, CYP1B1, CYP1A1, CYP1A2, CYP2C19

Subsystem: Tryptophan metabolism